SRR9222021.asm1 (Gibbons-Lab/2021_microbiome_course_data): Amino Acid Metabolism
Organism: an organism or community that the file does not name
35 reactions and 24 genes.
The model file names no subsystems; reactions are grouped by the subsystem or pathway that their identifiers have in BiGG, VMH, KEGG or MetaCyc, so a group may be only a fragment of its pathway.

reaction | equation | compartment | EC | gene rule | PMID
2ACLMM: 2-Acetolactate methylmutase | (S)-2-Acetolactate → 2-Oxo-3-hydroxyisovalerate | cytosol | - | k141_18_107 | -
KARA4: (R)-2,3-Dihydroxy-3-methylbutanoate:NADP+ oxidoreductase | (R)-2,3-Dihydroxy-3-methylbutanoate + NADP+ ⇌ 2-Oxo-3-hydroxyisovalerate + H+ + NADPH | cytosol | - | k141_18_107 | -
ACLS_b: Acetolactate synthase | (S)-2-Acetolactate + Thiamine diphosphate ⇌ Hydroxy ethyl Thiamin diphosphate + Pyruvate | cytosol | 2.2.1.6 | k141_18_104 | -
ACSERHS: O3-Acetyl-L-serine acetate-lyase (adding hydrogen sulfide) | O-Acetyl-L-serine + Reduced thioredoxin + Thiosulfate → Acetate + L-Cysteine + Sulfite + Oxidized thioredoxin + H+ | cytosol | - | k141_111_6 | -
ASPTA4: Aspartate transaminase | 2-Oxoglutarate + L-Cysteine → L-Glutamate + Mercaptopyruvate | cytosol | - | k141_81_41 | -
ALAD_L: L-alanine dehydrogenase | L-Alanine + H2O + NAD+ → H+ + NADH + Ammonium + Pyruvate | cytosol | 1.4.1.1 | k141_39_28 | -
ASAD_1: Aspartate-semialdehyde dehydrogenase | 4-Phospho-L-aspartate + NADPH + H+ ⇌ L-Aspartate 4-semialdehyde + NADP+ + Phosphate | cytosol | - | k141_88_19 | -
CSPMDDH: Carboxyspermidine dehydrogenase | L-Aspartate 4-semialdehyde + H+ + NADPH + Putrescine → Carboxyspermidine + H2O + NADP+ | cytosol | 1.5.1.43 | k141_79_23 | -
CSPMDDC: Carboxynorspermidine decarboxylase | Carboxyspermidine + H+ → CO2 + Spermidine | cytosol | 4.1.1.96 | k141_35_60 | -
CBPS_1: Carbamoyl-phosphate synthase (glutamine-hydrolysing) | 2 ATP + L-Glutamine + H2O + Bicarbonate → 2 ADP + Carbamoyl phosphate + L-Glutamate + 2 H+ + Phosphate | cytosol | - | k141_35_253 and k141_35_254 | -
CYSGL: Cystathionine gamma-lyase | O-Acetyl-L-serine + L-Homocysteine → Acetate + L-Cystathionine + H+ | cytosol | - | k141_116_81 | -
DDPA_1: 3-deoxy-D-arabino-heptulosonate 7-phosphate synthetase | D-Erythrose 4-phosphate + H2O + Phosphoenolpyruvate → 2-Dehydro-3-deoxy-D-arabino-heptonate 7-phosphate + Phosphate | cytosol | - | k141_123_74 | -
DHQS_2: 3-dehydroquinate synthase | 2-Dehydro-3-deoxy-D-arabino-heptonate 7-phosphate → 3-Dehydroquinate + Phosphate | cytosol | - | k141_31_17 | -
HCITS: Homocitrate synthase | Acetyl-CoA + 2-Oxoglutarate + H2O + 2 H+ → CoA + 2 Hydroxybutane 1 2 4 tricarboxylate C7H7O7 | cytosol | - | k141_18_109 | -
IPMD_1: 3-isopropylmalate dehydrogenase | 3-Carboxy-2-hydroxy-4-methylpentanoate + NAD+ → (2S)-2-isopropyl-3-oxosuccinate + H+ + NADH | cytosol | - | k141_18_114 | -
IPMD2: (2S)-2-isopropyl-3-oxosuccinate decarboxylation (spontaneous) | (2S)-2-isopropyl-3-oxosuccinate + H+ → 4-Methyl-2-oxopentanoate + CO2 | cytosol | - | - | -
LASP2OA: L-Aspartate 2-oxoglutarate aminotransferase | L-Arogenate + Oxaloacetate ⇌ L-Aspartate + Prephenate + H+ | cytosol | - | k141_35_268 | -
ARGSS2: Argininosuccinate synthase, reversible | L-Aspartate + ATP + L-Citrulline → AMP + N(omega)-(L-Arginino)succinate + Diphosphate + H+ | cytosol | - | k141_4_10 | -
LDAPAT: LL-diaminopimelate aminotransferase | LL-2,6-Diaminoheptanedioate + 2-Oxoglutarate → L-Glutamate + H2O + H+ + 2,3,4,5-Tetrahydrodipicolinate | cytosol | 2.6.1.83 | k141_35_268 | -
LHISO: L-Histidinol NAD oxidoreductase | L-Histidinol + NAD+ → H+ + L-Histidinal + NADH | cytosol | - | k141_65_51 | -
LHIST: L-Histidinal NAD oxidoreductase | H2O + L-Histidinal + NAD+ → 2 H+ + L-Histidine + NADH | cytosol | - | k141_65_51 | -
PRATPP_1: Phosphoribosyl-ATP pyrophosphatase | H2O + 1-(5-Phosphoribosyl)-ATP → Diphosphate + 1-(5-Phosphoribosyl)-AMP + H+ | cytosol | - | k141_131_4 | -
PRO1y: Proline oxidase (L-proline, NADP) | NADP+ + L-Proline → 1-Pyrroline-5-carboxylate + 2 H+ + NADPH | cytosol | 1.5.1.2 | k141_4_22 | -
PTAILE: 2 oxobutanoyl coa phosphotransacetylation | 2-Methylbutanoyl-CoA + Phosphate → 2 methylbutanoyl p + CoA | cytosol | - | k141_31_132 | -
ACKILE: 2 methylbutanoyl p acyl kinase | 2 methylbutanoyl p + ADP → 2 methyl butanoic acid + ATP | cytosol | - | k141_31_131 | -
2MBAt6: 2 methylbutanoic acid transport H symport | 2 methyl butanoic acid [cytosol] + H+ [cytosol] ⇌ 2 methyl butanoic acid [extracellular space] + H+ [extracellular space] | several | - | - | -
PTALEU: Isovaleryl coa phosphotransacetylation | Isovaleryl-CoA + Phosphate → CoA + Isovaleryl phosphate | cytosol | - | k141_31_132 | -
ACKLEU: Isovaleryl p acyl kinase | ADP + Isovaleryl phosphate → 3 methylbutanoic acid + ATP | cytosol | - | k141_31_131 | -
PTAVAL: Isobutyryl phosphotransacetylase | Isobutyryl-CoA + Phosphate → CoA + Isobutyryl phosphate | cytosol | - | k141_31_132 | -
ACKVAL: Isobutyryl p acyl kinase | ADP + Isobutyryl phosphate → 2 methylpropanoic acid + ATP | cytosol | - | k141_31_131 | -
2MPAt6: 2 methylpropanoic acid transport H symport | 2 methylpropanoic acid [cytosol] + H+ [cytosol] ⇌ 2 methylpropanoic acid [extracellular space] + H+ [extracellular space] | several | - | - | -
PTHRP: Phospho-threonine phosphatase | H2O + L-Threonine O-3-phosphate ⇌ Phosphate + L-Threonine | cytosol | - | k141_65_71 | -
PUTA3 | L-Glutamate 5-semialdehyde + H2O + NAD+ → L-Glutamate + 2 H+ + NADH | cytosol | 1.2.1.88, 1.5.1.12 | k141_4_22 | -
SHKK_1: Shikimate kinase | ATP + Shikimate → ADP + Shikimate 5-phosphate + H+ | cytosol | - | k141_39_29 | -
STPT1: Phosphoserine:homoserine phosphotransferase | L-Homoserine + O-Phospho-L-serine → O-Phospho-L-homoserine + L-Serine | cytosol | - | - | -